Folate biosynthesis in Leptospira interrogans serovar Icterohaemorrhagiae
Subsystem of 90062.4 (emmamglass/PATHGENN), a genome-scale metabolic model of Leptospira interrogans serovar Icterohaemorrhagiae. It holds 15 reactions and 13 genes.
The model file names no subsystems; reactions are grouped by the subsystem or pathway that their identifiers have in BiGG, VMH, KEGG or MetaCyc, so a group may be only a fragment of its pathway.
Gene identifiers with a prefix, such as bsto:C0V70_17775, appear to be sequence matches in KEGG and can belong to other species.

reaction | equation | compartment | EC | gene rule | PMID
rxn24829_c: Molybdenum Cofactor Biosynthesis Protein 1 | H2O + GTP → 8-amino-2,12,12-trihydroxy-4,4a,5a,6,9,10,11,11a,12,12a-decahydro-[1,3,2]dioxaphosphinino[4',5':5,6]pyrano[3,2-g]pteridine 2-oxide + PPi + H+ | cytosol | 4.1.99.18 | bsto:C0V70_17775 or hcv:FTV88_2809 | -
rxn00302_c: Gtp 8,9-Hydrolase | H2O + GTP → Formamidopyrimidine nucleoside triphosphate + H+ | cytosol | 3.5.4.16 | lil:LA_4255 | -
rxn03419_c: Formamidopyrimidine Nucleoside Triphosphate Amidohydrolase | H2O + Formamidopyrimidine nucleoside triphosphate ⇌ 2,5-Diaminopyrimidine nucleoside triphosphate + Formate + H+ | cytosol | 3.5.4.16 | lil:LA_4255 | -
rxn03421_c: 2,5-Diaminopyrimidine Nucleoside Triphosphate Mutase | 2,5-Diaminopyrimidine nucleoside triphosphate ⇌ 2,5-Diamino-6-(5'-triphosphoryl-3',4'-trihydroxy-2'-oxopentyl)- amino-4-oxopyrimidine | cytosol | 3.5.4.16 | lil:LA_4255 | -
rxn03174_c: 2-Amino-4-Hydroxy-6-(Erythro-1,2,3-Trihydroxypropyl) Dihydropteridine Triphosphate Hydrolase | 2,5-Diamino-6-(5'-triphosphoryl-3',4'-trihydroxy-2'-oxopentyl)- amino-4-oxopyrimidine → H2O + 7,8-Dihydroneopterin 3'-triphosphate | cytosol | 3.5.4.16 | lil:LA_4255 | -
rxn02986_c: 2-Amino-4-Hydroxy-6-(Erythro-1,2,3-Trihydroxypropyl) Dihydropteridine Triphosphate Lyase | 7,8-Dihydroneopterin 3'-triphosphate ⇌ Triphosphate + 6-Pyruvoyltetrahydropterin | cytosol | 4.2.3.12 | lil:LA_0332 or lil:LA_2749 | -
rxn16806_c: 7,8-Dihydroneopterin 3'-Triphosphate Acetaldehyde-Lyase (6-Carboxy-5,6,7,8-Tetrahydropterin And Triphosphate-Forming) | H2O + 7,8-Dihydroneopterin 3'-triphosphate ⇌ 2-amino-4-oxo-3,4,5,6,7,8-hexahydropteridine-6-carboxylate + Acetaldehyde + H+ + Triphosphate | cytosol | 4.1.2.50 | lil:LA_0332 or lil:LA_2749 | -
rxn03167_c: 2-Amino-4-Hydroxy-6-(Erythro-1,2,3-Trihydroxypropyl) Dihydropteridine Triphosphate Phosphohydrolase (Alkaline Optimum) | 3 H2O + 7,8-Dihydroneopterin 3'-triphosphate → Dihydroneopterin + 3 Phosphate + 2 H+ | cytosol | 3.1.3.1 | llm:llmg_1854 or lic:LIC_13397 | -
rxn20499_c: Aminodeoxychorismate Synthase | Chorismate + L-Glutamine ⇌ ADC + L-Glutamate | cytosol | 2.6.1.85 | lic:LIC_10098 | -
rxn19488_c: 7,8-dihydrofolate synthetase | ATP + L-Glutamate + Dihydropteroate → Dihydrofolate + ADP + Phosphate + H+ | cytosol | 6.3.2.12, 6.3.2.17 | lil:LA_0637 | -
rxn19071_c: Aminodeoxychorismate Lyase | ADC → ABEE + Pyruvate + H+ | cytosol | 4.1.3.38 | lic:LIC_10098 | -
rxn30380_c: (2-amino-4-hydroxy-7,8-dihydropteridin-6-yl)methyl-diphosphate:4-aminobenzoate 2-amino-4-hydroxydihydropteridine-6-methenyltransferase | 2-Amino-4-hydroxy-6-hydroxymethyl-7-8-dihydropteridinediphosphate + ABEE → Dihydropteroate + PPi | cytosol | 2.5.1.15 | lil:LA_0057 | -
rxn30369_c: 2-Amino-4-hydroxy-6-hydroxymethyl-7,8-dihydropteridine:4- | 6-hydroxymethyl dihydropterin + ABEE ⇌ H2O + Dihydropteroate | cytosol | 2.5.1.15 | lil:LA_0057 | -
rxn30396_c: 2-amino-4-hydroxy-6-hydroxymethyldihydropteridine diphosphokinase | ATP + 6-hydroxymethyl dihydropterin ⇌ AMP + 2 H+ + 2-Amino-4-hydroxy-6-hydroxymethyl-7-8-dihydropteridinediphosphate | cytosol | 2.7.6.3 | csy:CENSYa_2006 or lil:LA_3959 | -
rxn16824_c: 7-carboxy-7-carbaguanine:ammonia ligase (ADP-forming) | 2-amino-4-oxo-4,7-dihydro-3H-pyrrolo[2,3-d]pyrimidine-5-carboxylate + ATP + NH3 → 7-Cyano-7-deazaguanine + H2O + ADP + Phosphate + H+ | cytosol | 6.3.4.20 | lil:LA_0333 | -